Biosynthesis of secondary metabolites - Microbacterium esteraromaticum (part 1 of 2)
KEGG pathway mest01110
Organism: Microbacterium esteraromaticum (Prokaryotes > Bacteria > Actinomycetota > Microbacterium)
The steps and any description are KEGG's general ones. This genome's genes are matched to them by orthology.
Class: Pathway map

Valine/isoleucine biosynthesis, pyruvate => valine / 2-oxobutanoate => isoleucine (module M00019, complete in this genome)
1. Pyruvate <=> (S)-2-Acetolactate. (S)-2-Acetolactate + CO2 <=> 2 Pyruvate (R00226, EC 2.2.1.6). Catalysed by acetolactate synthase I/II/III large subunit: PTQ19_06270; acetolactate synthase I/III small subunit: ilvN (PTQ19_06275).
2. (S)-2-Acetolactate <=> 3-Hydroxy-3-methyl-2-oxobutanoic acid (R05071, EC 1.1.1.86). Catalysed by ketol-acid reductoisomerase: ilvC (PTQ19_06280).
3. 3-Hydroxy-3-methyl-2-oxobutanoic acid <=> (R)-2,3-Dihydroxy-3-methylbutanoate. (R)-2,3-Dihydroxy-3-methylbutanoate + NADP+ <=> 3-Hydroxy-3-methyl-2-oxobutanoic acid + NADPH + H+ (R04440, EC 1.1.1.86). Catalysed by ketol-acid reductoisomerase: ilvC.
Alternative to steps 2-3: (S)-2-Acetolactate => (R)-2,3-Dihydroxy-3-methylbutanoate. (R)-2,3-Dihydroxy-3-methylbutanoate + NADP+ <=> (S)-2-Acetolactate + NADPH + H+ (R04439, EC 1.1.1.86). Catalysed by ketol-acid reductoisomerase: ilvC.
4. (R)-2,3-Dihydroxy-3-methylbutanoate <=> 3-Methyl-2-oxobutanoic acid. (R)-2,3-Dihydroxy-3-methylbutanoate <=> 3-Methyl-2-oxobutanoic acid + H2O (R04441, EC 4.2.1.9). Catalysed by dihydroxy-acid dehydratase: ilvD (PTQ19_06265).
5. 3-Methyl-2-oxobutanoic acid <=> L-Valine. L-Valine + 2-Oxoglutarate <=> 3-Methyl-2-oxobutanoic acid + L-Glutamate (R01214, EC 2.6.1.42). Catalysed by branched-chain amino acid aminotransferase: PTQ19_06365.
6. New starting compound: 2-Oxobutanoate <=> (S)-2-Aceto-2-hydroxybutanoate. Pyruvate + 2-Oxobutanoate <=> (S)-2-Aceto-2-hydroxybutanoate + CO2 (R08648, EC 2.2.1.6). Catalysed by acetolactate synthase I/II/III large subunit: PTQ19_06270; acetolactate synthase I/III small subunit: ilvN.
7. (S)-2-Aceto-2-hydroxybutanoate <=> (R)-3-Hydroxy-3-methyl-2-oxopentanoate (R05069, EC 1.1.1.86). Catalysed by ketol-acid reductoisomerase: ilvC.
8. (R)-3-Hydroxy-3-methyl-2-oxopentanoate <=> (R)-2,3-Dihydroxy-3-methylpentanoate. (R)-2,3-Dihydroxy-3-methylpentanoate + NADP+ <=> (R)-3-Hydroxy-3-methyl-2-oxopentanoate + NADPH + H+ (R05068, EC 1.1.1.86). Catalysed by ketol-acid reductoisomerase: ilvC.
9. (R)-2,3-Dihydroxy-3-methylpentanoate <=> (S)-3-Methyl-2-oxopentanoic acid. (R)-2,3-Dihydroxy-3-methylpentanoate <=> (S)-3-Methyl-2-oxopentanoic acid + H2O (R05070, EC 4.2.1.9). Catalysed by dihydroxy-acid dehydratase: ilvD.
10. (S)-3-Methyl-2-oxopentanoic acid <=> L-Isoleucine. L-Isoleucine + 2-Oxoglutarate <=> (S)-3-Methyl-2-oxopentanoic acid + L-Glutamate (R02199, EC 2.6.1.42). Catalysed by branched-chain amino acid aminotransferase: PTQ19_06365.

Histidine biosynthesis, PRPP => histidine (module M00026, complete in this genome)
1. 5-Phospho-alpha-D-ribose 1-diphosphate <=> 1-(5-Phospho-D-ribosyl)-ATP. 1-(5-Phospho-D-ribosyl)-ATP + Diphosphate <=> ATP + 5-Phospho-alpha-D-ribose 1-diphosphate (R01071, EC 2.4.2.17). Catalysed by ATP phosphoribosyltransferase: hisG (PTQ19_07690).
2. 1-(5-Phospho-D-ribosyl)-ATP <=> Phosphoribosyl-AMP. 1-(5-Phospho-D-ribosyl)-ATP + H2O <=> Phosphoribosyl-AMP + Diphosphate (R04035, EC 3.6.1.31). Catalysed by phosphoribosyl-ATP pyrophosphohydrolase: PTQ19_07695.
3. Phosphoribosyl-AMP <=> 5-(5-Phospho-D-ribosylaminoformimino)-1-(5-phosphoribosyl)-imidazole-4-carboxamide. Phosphoribosyl-AMP + H2O <=> 5-(5-Phospho-D-ribosylaminoformimino)-1-(5-phosphoribosyl)-imidazole-4-carboxamide (R04037, EC 3.5.4.19). Catalysed by phosphoribosyl-AMP cyclohydrolase: hisI (PTQ19_07680).
4. 5-(5-Phospho-D-ribosylaminoformimino)-1-(5-phosphoribosyl)-imidazole-4-carboxamide <=> N-(5'-Phospho-D-1'-ribulosylformimino)-5-amino-1-(5''-phospho-D-ribosyl)-4-imidazolecarboxamide (R04640, EC 5.3.1.16). Catalysed by phosphoribosyl isomerase A: priA (PTQ19_09980).
5. N-(5'-Phospho-D-1'-ribulosylformimino)-5-amino-1-(5''-phospho-D-ribosyl)-4-imidazolecarboxamide <=> D-erythro-1-(Imidazol-4-yl)glycerol 3-phosphate. N-(5'-Phospho-D-1'-ribulosylformimino)-5-amino-1-(5''-phospho-D-ribosyl)-4-imidazolecarboxamide + L-Glutamine <=> D-erythro-1-(Imidazol-4-yl)glycerol 3-phosphate + 1-(5'-Phosphoribosyl)-5-amino-4-imidazolecarboxamide + L-Glutamate (R04558, EC 4.3.2.10). Catalysed by imidazole glycerol-phosphate synthase subunit HisF: hisF (PTQ19_07685); imidazole glycerol-phosphate synthase subunit HisH: hisH (PTQ19_09985).
6. D-erythro-1-(Imidazol-4-yl)glycerol 3-phosphate <=> 3-(Imidazol-4-yl)-2-oxopropyl phosphate. D-erythro-1-(Imidazol-4-yl)glycerol 3-phosphate <=> 3-(Imidazol-4-yl)-2-oxopropyl phosphate + H2O (R03457, EC 4.2.1.19). Catalysed by imidazoleglycerol-phosphate dehydratase: hisB (PTQ19_09990).
7. 3-(Imidazol-4-yl)-2-oxopropyl phosphate <=> L-Histidinol phosphate. L-Histidinol phosphate + 2-Oxoglutarate <=> 3-(Imidazol-4-yl)-2-oxopropyl phosphate + L-Glutamate (R03243, EC 2.6.1.9). Catalysed by histidinol-phosphate aminotransferase: PTQ19_09995, PTQ19_14900.
8. L-Histidinol phosphate <=> L-Histidinol. L-Histidinol phosphate + H2O <=> L-Histidinol + Orthophosphate (R03013, EC 3.1.3.15). Catalysed by histidinol-phosphatase: PTQ19_06140.
9. L-Histidinol <=> L-Histidinal. L-Histidinol + NAD+ <=> L-Histidinal + NADH + H+ (R03012, EC 1.1.1.23). Catalysed by histidinol dehydrogenase: hisD (PTQ19_09360).
10. L-Histidinal <=> L-Histidine. L-Histidinal + H2O + NAD+ <=> L-Histidine + NADH + H+ (R01163, EC 1.1.1.23). Catalysed by histidinol dehydrogenase: hisD.

C5 isoprenoid biosynthesis, non-mevalonate pathway (module M00096, complete in this genome)
1. D-Glyceraldehyde 3-phosphate + Pyruvate <=> 1-Deoxy-D-xylulose 5-phosphate. Pyruvate + D-Glyceraldehyde 3-phosphate <=> 1-Deoxy-D-xylulose 5-phosphate + CO2 (R05636, EC 2.2.1.7). Catalysed by 1-deoxy-D-xylulose-5-phosphate synthase: dxs (PTQ19_08110).
2. 1-Deoxy-D-xylulose 5-phosphate <=> 2-C-Methyl-D-erythritol 4-phosphate. 2-C-Methyl-D-erythritol 4-phosphate + NADP+ <=> 1-Deoxy-D-xylulose 5-phosphate + NADPH + H+ (R05688, EC 1.1.1.267). Catalysed by 1-deoxy-D-xylulose-5-phosphate reductoisomerase: dxr (PTQ19_05710).
3. 2-C-Methyl-D-erythritol 4-phosphate <=> 4-(Cytidine 5'-diphospho)-2-C-methyl-D-erythritol. 2-C-Methyl-D-erythritol 4-phosphate + CTP <=> 4-(Cytidine 5'-diphospho)-2-C-methyl-D-erythritol + Diphosphate (R05633, EC 2.7.7.60). Catalysed by 2-C-methyl-D-erythritol 4-phosphate cytidylyltransferase / 2-C-methyl-D-erythritol 2,4-cyclodiphosphate synthase: ispD (PTQ19_11510).
4. 4-(Cytidine 5'-diphospho)-2-C-methyl-D-erythritol <=> 2-Phospho-4-(cytidine 5'-diphospho)-2-C-methyl-D-erythritol. 4-(Cytidine 5'-diphospho)-2-C-methyl-D-erythritol + ATP <=> 2-Phospho-4-(cytidine 5'-diphospho)-2-C-methyl-D-erythritol + ADP (R05634, EC 2.7.1.148). Catalysed by 4-diphosphocytidyl-2-C-methyl-D-erythritol kinase: PTQ19_10835.
5. 2-Phospho-4-(cytidine 5'-diphospho)-2-C-methyl-D-erythritol <=> 2-C-Methyl-D-erythritol 2,4-cyclodiphosphate. 2-Phospho-4-(cytidine 5'-diphospho)-2-C-methyl-D-erythritol <=> 2-C-Methyl-D-erythritol 2,4-cyclodiphosphate + CMP (R05637, EC 4.6.1.12). Catalysed by 2-C-methyl-D-erythritol 4-phosphate cytidylyltransferase / 2-C-methyl-D-erythritol 2,4-cyclodiphosphate synthase: ispD.
6. 2-C-Methyl-D-erythritol 2,4-cyclodiphosphate <=> 1-Hydroxy-2-methyl-2-butenyl 4-diphosphate. 2-C-Methyl-D-erythritol 2,4-cyclodiphosphate + 2 Reduced ferredoxin <=> 1-Hydroxy-2-methyl-2-butenyl 4-diphosphate + H2O + 2 Oxidized ferredoxin (R08689, EC 1.17.7.1). Catalysed by (E)-4-hydroxy-3-methylbut-2-enyl-diphosphate synthase: ispG (PTQ19_05745). Alternatively: 1-Hydroxy-2-methyl-2-butenyl 4-diphosphate + H2O + Oxidized flavodoxin <=> 2-C-Methyl-D-erythritol 2,4-cyclodiphosphate + Reduced flavodoxin (R10859, EC 1.17.7.3). Catalysed by (E)-4-hydroxy-3-methylbut-2-enyl-diphosphate synthase: ispG.
7. 1-Hydroxy-2-methyl-2-butenyl 4-diphosphate <=> Isopentenyl diphosphate. 1-Hydroxy-2-methyl-2-butenyl 4-diphosphate + 2 Reduced ferredoxin + 2 H+ <=> Isopentenyl diphosphate + 2 Oxidized ferredoxin + H2O (R05884, EC 1.17.7.4). Catalysed by 4-hydroxy-3-methylbut-2-en-1-yl diphosphate reductase: PTQ19_04500.
8. Isopentenyl diphosphate <=> Dimethylallyl diphosphate (R01123, EC 5.3.3.2). Catalysed by isopentenyl-diphosphate Delta-isomerase: idi (PTQ19_07305).

Glyoxylate cycle (module M00012, complete in this genome)
1. Acetyl-CoA + Oxaloacetate <=> Citrate. Citrate + CoA <=> Acetyl-CoA + H2O + Oxaloacetate (R00351, EC 2.3.3.1, 2.3.3.5). Catalysed by citrate synthase: PTQ19_04770; 2-methylcitrate synthase: PTQ19_13710.
2. Citrate <=> cis-Aconitate. Citrate <=> cis-Aconitate + H2O (R01325, EC 4.2.1.3). Catalysed by aconitate hydratase: acnA (PTQ19_08115).
3. cis-Aconitate <=> Isocitrate. Isocitrate <=> cis-Aconitate + H2O (R01900, EC 4.2.1.3). Catalysed by aconitate hydratase: acnA.
4. Isocitrate <=> Glyoxylate. Isocitrate <=> Succinate + Glyoxylate (R00479, EC 4.1.3.1). Catalysed by isocitrate/methylisocitrate lyase: PTQ19_12440.
5. Acetyl-CoA + Glyoxylate <=> (S)-Malate. (S)-Malate + CoA <=> Acetyl-CoA + H2O + Glyoxylate (R00472, EC 2.3.3.9). Catalysed by malate synthase: PTQ19_00845, aceB (PTQ19_12435).
6. (S)-Malate <=> Oxaloacetate. (S)-Malate + NAD+ <=> Oxaloacetate + NADH + H+ (R00342, EC 1.1.1.37). Catalysed by malate dehydrogenase: PTQ19_01900.

Threonine biosynthesis, aspartate => homoserine => threonine (module M00018, complete in this genome)
1. L-Aspartate <=> 4-Phospho-L-aspartate. ATP + L-Aspartate <=> ADP + 4-Phospho-L-aspartate (R00480, EC 2.7.2.4). Catalysed by aspartate kinase: PTQ19_12200.
2. 4-Phospho-L-aspartate <=> L-Aspartate 4-semialdehyde. L-Aspartate 4-semialdehyde + Orthophosphate + NADP+ <=> 4-Phospho-L-aspartate + NADPH + H+ (R02291, EC 1.2.1.11). Catalysed by aspartate-semialdehyde dehydrogenase: PTQ19_12195.
3. L-Aspartate 4-semialdehyde <=> L-Homoserine. L-Homoserine + NAD+ <=> L-Aspartate 4-semialdehyde + NADH + H+ (R01773, EC 1.1.1.3). Catalysed by homoserine dehydrogenase: PTQ19_05570. Alternatively: L-Homoserine + NADP+ <=> L-Aspartate 4-semialdehyde + NADPH + H+ (R01775, EC 1.1.1.3). Catalysed by homoserine dehydrogenase: PTQ19_05570.
4. L-Homoserine <=> O-Phospho-L-homoserine. ATP + L-Homoserine <=> ADP + O-Phospho-L-homoserine (R01771, EC 2.7.1.39). Catalysed by homoserine kinase: thrB (PTQ19_05575).
5. O-Phospho-L-homoserine <=> L-Threonine. O-Phospho-L-homoserine + H2O <=> L-Threonine + Orthophosphate (R01466, EC 4.2.3.1). Catalysed by threonine synthase: thrC (PTQ19_02550).

Ornithine-ammonia cycle (module M00978, complete in this genome)
1. Ammonia <=> L-Glutamine. ATP + L-Glutamate + Ammonia <=> ADP + Orthophosphate + L-Glutamine (R00253, EC 6.3.1.2). Catalysed by glutamine synthetase: glnA (PTQ19_08240), PTQ19_08255, PTQ19_13365.
2. L-Glutamine <=> Carbamoyl phosphate. 2 ATP + L-Glutamine + HCO3- + H2O <=> 2 ADP + Orthophosphate + L-Glutamate + Carbamoyl phosphate (R00575, EC 6.3.5.5). Catalysed by carbamoyl-phosphate synthase large subunit: carB (PTQ19_07740); carbamoyl-phosphate synthase small subunit: carA (PTQ19_07745).
3. Carbamoyl phosphate <=> L-Citrulline. Carbamoyl phosphate + L-Ornithine <=> Orthophosphate + L-Citrulline (R01398, EC 2.1.3.3). Catalysed by ornithine carbamoyltransferase: argF (PTQ19_09880).
4. L-Citrulline <=> N-(L-Arginino)succinate. ATP + L-Citrulline + L-Aspartate <=> AMP + Diphosphate + N-(L-Arginino)succinate (R01954, EC 6.3.4.5). Catalysed by argininosuccinate synthase: argG (PTQ19_00315).
5. N-(L-Arginino)succinate <=> L-Arginine. N-(L-Arginino)succinate <=> Fumarate + L-Arginine (R01086, EC 4.3.2.1). Catalysed by argininosuccinate lyase: argH (PTQ19_09875).
6. L-Arginine <=> CO2 + Ammonia. L-Arginine + 2 H2O <=> L-Ornithine + CO2 + 2 Ammonia (R13308, EC 3.5.3.27). Catalysed by arginine dihydrolase: PTQ19_13600.

Leucine biosynthesis, 2-oxoisovalerate => 2-oxoisocaproate (module M00432, complete in this genome)
1. 3-Methyl-2-oxobutanoic acid + Acetyl-CoA <=> alpha-Isopropylmalate. alpha-Isopropylmalate + CoA <=> Acetyl-CoA + 3-Methyl-2-oxobutanoic acid + H2O (R01213, EC 2.3.3.13). Catalysed by 2-isopropylmalate synthase: leuA (PTQ19_08790), PTQ19_14180.
2. alpha-Isopropylmalate <=> (2R,3S)-3-Isopropylmalate. alpha-Isopropylmalate <=> 2-Isopropylmaleate + H2O (R03968, EC 4.2.1.33). Catalysed by 3-isopropylmalate/(R)-2-methylmalate dehydratase large subunit: leuC (PTQ19_06505); 3-isopropylmalate/(R)-2-methylmalate dehydratase small subunit: leuD (PTQ19_06510). Then: (2R,3S)-3-Isopropylmalate <=> 2-Isopropylmaleate + H2O (R04001, EC 4.2.1.33). Catalysed by 3-isopropylmalate/(R)-2-methylmalate dehydratase large subunit: leuC; 3-isopropylmalate/(R)-2-methylmalate dehydratase small subunit: leuD.
3. (2R,3S)-3-Isopropylmalate => 4-Methyl-2-oxopentanoate. (2R,3S)-3-Isopropylmalate + NAD+ <=> (2S)-2-Isopropyl-3-oxosuccinate + NADH + H+ (R04426, EC 1.1.1.85). Catalysed by 3-isopropylmalate dehydrogenase: PTQ19_06360. Then: 4-Methyl-2-oxopentanoate + CO2 <=> (2S)-2-Isopropyl-3-oxosuccinate (R01652). Non-enzymatic.

dTDP-L-Rha biosynthesis, Glc-1P => dTDP-L-Rha (module M00793, complete in this genome)
1. D-Glucose 1-phosphate <=> dTDP-glucose. dTTP + D-Glucose 1-phosphate <=> Diphosphate + dTDP-glucose (R02328, EC 2.7.7.24). Catalysed by glucose-1-phosphate thymidylyltransferase: rfbA (PTQ19_03330).
2. dTDP-glucose <=> dTDP-4-oxo-6-deoxy-D-glucose. dTDP-glucose <=> dTDP-4-oxo-6-deoxy-D-glucose + H2O (R06513, EC 4.2.1.46). Catalysed by dTDP-glucose 4,6-dehydratase: rfbB (PTQ19_03335).
3. dTDP-4-oxo-6-deoxy-D-glucose <=> dTDP-4-dehydro-beta-L-rhamnose (R06514, EC 5.1.3.13). Catalysed by dTDP-4-dehydrorhamnose 3,5-epimerase/reductase: PTQ19_03340.
4. dTDP-4-dehydro-beta-L-rhamnose <=> dTDP-L-rhamnose. dTDP-L-rhamnose + NADP+ <=> dTDP-4-dehydro-beta-L-rhamnose + NADPH + H+ (R02777, EC 1.1.1.133). Catalysed by dTDP-4-dehydrorhamnose 3,5-epimerase/reductase: PTQ19_03340.

C10-C20 isoprenoid biosynthesis, bacteria (module M00364, complete in this genome)
1. Dimethylallyl diphosphate + Isopentenyl diphosphate <=> Geranyl diphosphate. Dimethylallyl diphosphate + Isopentenyl diphosphate <=> Diphosphate + Geranyl diphosphate (R01658, EC 2.5.1.1). Catalysed by geranylgeranyl diphosphate synthase, type I: PTQ19_09475; geranylgeranyl diphosphate synthase, type II: PTQ19_07300.
2. Geranyl diphosphate + Isopentenyl diphosphate <=> trans,trans-Farnesyl diphosphate. Geranyl diphosphate + Isopentenyl diphosphate <=> Diphosphate + trans,trans-Farnesyl diphosphate (R02003, EC 2.5.1.10). Catalysed by geranylgeranyl diphosphate synthase, type I: PTQ19_09475; geranylgeranyl diphosphate synthase, type II: PTQ19_07300.
3. trans,trans-Farnesyl diphosphate + Isopentenyl diphosphate <=> Geranylgeranyl diphosphate. trans,trans-Farnesyl diphosphate + Isopentenyl diphosphate <=> Diphosphate + Geranylgeranyl diphosphate (R02061, EC 2.5.1.29). Catalysed by geranylgeranyl diphosphate synthase, type I: PTQ19_09475; geranylgeranyl diphosphate synthase, type II: PTQ19_07300.

Cysteine biosynthesis, serine => cysteine (module M00021, complete in this genome)
1. L-Serine <=> O-Acetyl-L-serine. L-Serine + Acetyl-CoA <=> O-Acetyl-L-serine + CoA (R00586, EC 2.3.1.30). Catalysed by serine O-acetyltransferase: cysE (PTQ19_05595).
2. O-Acetyl-L-serine + Hydrogen sulfide <=> L-Cysteine. O-Acetyl-L-serine + Hydrogen sulfide <=> L-Cysteine + Acetate (R00897, EC 2.5.1.47). Catalysed by cysteine synthase: cysK (PTQ19_05600), PTQ19_13930.

Heme biosynthesis, plants and bacteria, glutamate => heme (module M00121, partly present)
1. L-Glutamate <=> L-Glutamyl-tRNA(Glu). tRNA(Glu) + L-Glutamate + ATP <=> L-Glutamyl-tRNA(Glu) + Diphosphate + AMP (R05578, EC 6.1.1.17). Catalysed by glutamyl-tRNA synthetase: gltX (PTQ19_06390).
2. L-Glutamyl-tRNA(Glu) <=> (S)-4-Amino-5-oxopentanoate. L-Glutamyl-tRNA(Glu) + NADPH + H+ <=> (S)-4-Amino-5-oxopentanoate + tRNA(Glu) + NADP+ (R04109, EC 1.2.1.70). Catalysed by glutamyl-tRNA reductase: PTQ19_14170.
3. (S)-4-Amino-5-oxopentanoate <=> 5-Aminolevulinate. 5-Aminolevulinate <=> (S)-4-Amino-5-oxopentanoate (R02272, EC 5.4.3.8). Catalysed by glutamate-1-semialdehyde 2,1-aminomutase: PTQ19_14095.
4. 5-Aminolevulinate <=> Porphobilinogen. 2 5-Aminolevulinate <=> Porphobilinogen + 2 H2O (R00036, EC 4.2.1.24). Catalysed by porphobilinogen synthase: hemB (PTQ19_14100).
5. Porphobilinogen <=> Hydroxymethylbilane. 4 Porphobilinogen + H2O <=> Hydroxymethylbilane + 4 Ammonia (R00084, EC 2.5.1.61). Catalysed by hydroxymethylbilane synthase: hemC (PTQ19_14110).
6. Hydroxymethylbilane <=> Uroporphyrinogen III. Hydroxymethylbilane <=> Uroporphyrinogen III + H2O (R03165, EC 4.2.1.75). Catalysed by uroporphyrinogen-III synthase: PTQ19_14105.
7. Uroporphyrinogen III <=> Coproporphyrinogen III. Uroporphyrinogen III <=> Coproporphyrinogen III + 4 CO2 (R03197, EC 4.1.1.37). Catalysed by uroporphyrinogen decarboxylase: hemE (PTQ19_14165).
8. Coproporphyrinogen III <=> Protoporphyrinogen IX. Reaction R03220 or R06895. No gene is listed for this step.
9. Protoporphyrinogen IX <=> Protoporphyrin. Protoporphyrinogen IX + 3 Oxygen <=> Protoporphyrin + 3 Hydrogen peroxide (R03222, EC 1.3.3.4). Catalysed by protoporphyrinogen/coproporphyrinogen III oxidase: PTQ19_14135.
10. Protoporphyrin <=> Heme. Protoporphyrin + Fe2+ <=> Heme + 2 H+ (R00310, EC 4.98.1.1). Catalysed by protoporphyrin/coproporphyrin ferrochelatase: PTQ19_08475.

Riboflavin biosynthesis, plants and bacteria, GTP => riboflavin/FMN/FAD (module M00125, partly present)
1. GTP <=> 2,5-Diamino-6-(5-phospho-D-ribosylamino)pyrimidin-4(3H)-one. GTP + 4 H2O <=> Formate + 2,5-Diamino-6-(5-phospho-D-ribosylamino)pyrimidin-4(3H)-one + 2 Orthophosphate (R00425, EC 3.5.4.25). Catalysed by 3,4-dihydroxy 2-butanone 4-phosphate synthase / GTP cyclohydrolase II: ribA (PTQ19_04210).
2. 2,5-Diamino-6-(5-phospho-D-ribosylamino)pyrimidin-4(3H)-one <=> 5-Amino-6-(5'-phosphoribosylamino)uracil. 2,5-Diamino-6-(5-phospho-D-ribosylamino)pyrimidin-4(3H)-one + H2O <=> 5-Amino-6-(5'-phosphoribosylamino)uracil + Ammonia (R03459, EC 3.5.4.26). Catalysed by diaminohydroxyphosphoribosylaminopyrimidine deaminase / 5-amino-6-(5-phosphoribosylamino)uracil reductase: ribD (PTQ19_04220).
3. 5-Amino-6-(5'-phosphoribosylamino)uracil <=> 5-Amino-6-(5'-phospho-D-ribitylamino)uracil. 5-Amino-6-(5'-phospho-D-ribitylamino)uracil + NADP+ <=> 5-Amino-6-(5'-phosphoribosylamino)uracil + NADPH + H+ (R03458, EC 1.1.1.193). Catalysed by diaminohydroxyphosphoribosylaminopyrimidine deaminase / 5-amino-6-(5-phosphoribosylamino)uracil reductase: ribD.
4. 5-Amino-6-(5'-phospho-D-ribitylamino)uracil <=> 5-Amino-6-(1-D-ribitylamino)uracil. Reaction R07280. No gene is listed for this step.
5. New starting compound: D-Ribulose 5-phosphate <=> L-3,4-Dihydroxybutan-2-one 4-phosphate. D-Ribulose 5-phosphate <=> L-3,4-Dihydroxybutan-2-one 4-phosphate + Formate (R07281, EC 4.1.99.12). Catalysed by 3,4-dihydroxy 2-butanone 4-phosphate synthase / GTP cyclohydrolase II: ribA.
6. 5-Amino-6-(1-D-ribitylamino)uracil + L-3,4-Dihydroxybutan-2-one 4-phosphate <=> 6,7-Dimethyl-8-(D-ribityl)lumazine. 5-Amino-6-(1-D-ribitylamino)uracil + L-3,4-Dihydroxybutan-2-one 4-phosphate <=> 6,7-Dimethyl-8-(D-ribityl)lumazine + 2 H2O + Orthophosphate (R04457, EC 2.5.1.78). Catalysed by 6,7-dimethyl-8-ribityllumazine synthase: ribH (PTQ19_04205).
7. 6,7-Dimethyl-8-(D-ribityl)lumazine <=> Riboflavin. 2 6,7-Dimethyl-8-(D-ribityl)lumazine <=> Riboflavin + 5-Amino-6-(1-D-ribitylamino)uracil (R00066, EC 2.5.1.9). Catalysed by riboflavin synthase: PTQ19_04215.
8. Riboflavin <=> FMN. ATP + Riboflavin <=> ADP + FMN (R00549, EC 2.7.1.26). Catalysed by riboflavin kinase: PTQ19_00650; riboflavin kinase / FMN adenylyltransferase: PTQ19_05840.
9. FMN <=> FAD. ATP + FMN <=> Diphosphate + FAD (R00161, EC 2.7.7.2). Catalysed by riboflavin kinase / FMN adenylyltransferase: PTQ19_05840.

Lysine biosynthesis, DAP aminotransferase pathway, aspartate => lysine (module M00527, partly present)
1. L-Aspartate <=> 4-Phospho-L-aspartate. Reaction R00480 (PTQ19_12200), as in step 1 of module M00018.
2. 4-Phospho-L-aspartate <=> L-Aspartate 4-semialdehyde. Reaction R02291 (PTQ19_12195), as in step 2 of module M00018.
3. L-Aspartate 4-semialdehyde <=> (2S,4S)-4-Hydroxy-2,3,4,5-tetrahydrodipicolinate. L-Aspartate 4-semialdehyde + Pyruvate <=> (2S,4S)-4-Hydroxy-2,3,4,5-tetrahydrodipicolinate + H2O (R10147, EC 4.3.3.7). Catalysed by 4-hydroxy-tetrahydrodipicolinate synthase: dapA (PTQ19_06040), PTQ19_14510.
4. (2S,4S)-4-Hydroxy-2,3,4,5-tetrahydrodipicolinate <=> 2,3,4,5-Tetrahydrodipicolinate. 2,3,4,5-Tetrahydrodipicolinate + NAD+ + H2O <=> (2S,4S)-4-Hydroxy-2,3,4,5-tetrahydrodipicolinate + NADH + H+ (R04198, EC 1.17.1.8). Catalysed by 4-hydroxy-tetrahydrodipicolinate reductase: dapB (PTQ19_06000). Alternatively: 2,3,4,5-Tetrahydrodipicolinate + NADP+ + H2O <=> (2S,4S)-4-Hydroxy-2,3,4,5-tetrahydrodipicolinate + NADPH + H+ (R04199, EC 1.17.1.8). Catalysed by 4-hydroxy-tetrahydrodipicolinate reductase: dapB.
5. 2,3,4,5-Tetrahydrodipicolinate <=> LL-2,6-Diaminoheptanedioate. Reaction R07613. No gene is listed for this step.
6. LL-2,6-Diaminoheptanedioate <=> meso-2,6-Diaminoheptanedioate (R02735, EC 5.1.1.7). Catalysed by diaminopimelate epimerase: dapF (PTQ19_06100).
7. meso-2,6-Diaminoheptanedioate <=> L-Lysine. meso-2,6-Diaminoheptanedioate <=> L-Lysine + CO2 (R00451, EC 4.1.1.20). Catalysed by diaminopimelate decarboxylase: PTQ19_00795, lysA (PTQ19_05565).

Menaquinone biosynthesis, chorismate (+ polyprenyl-PP) => menaquinol (module M00116, partly present)
1. Chorismate <=> Isochorismate (R01717, EC 5.4.4.2). Catalysed by menaquinone-specific isochorismate synthase: PTQ19_12735.
2. Isochorismate <=> 2-Succinyl-5-enolpyruvyl-6-hydroxy-3-cyclohexene-1-carboxylate. Isochorismate + 2-Oxoglutarate <=> 2-Succinyl-5-enolpyruvyl-6-hydroxy-3-cyclohexene-1-carboxylate + CO2 (R08165, EC 2.2.1.9). Catalysed by 2-succinyl-5-enolpyruvyl-6-hydroxy-3-cyclohexene-1-carboxylate synthase: PTQ19_12755.
3. 2-Succinyl-5-enolpyruvyl-6-hydroxy-3-cyclohexene-1-carboxylate <=> (1R,6R)-6-Hydroxy-2-succinylcyclohexa-2,4-diene-1-carboxylate. Reaction R08166. No gene is listed for this step.
4. (1R,6R)-6-Hydroxy-2-succinylcyclohexa-2,4-diene-1-carboxylate <=> 2-Succinylbenzoate. 2-Succinylbenzoate + H2O <=> (1R,6R)-6-Hydroxy-2-succinylcyclohexa-2,4-diene-1-carboxylate (R04031, EC 4.2.1.113). Catalysed by o-succinylbenzoate synthase: PTQ19_02885.
5. 2-Succinylbenzoate <=> 2-Succinylbenzoyl-CoA. ATP + 2-Succinylbenzoate + CoA <=> AMP + Diphosphate + 2-Succinylbenzoyl-CoA (R04030, EC 6.2.1.26). Catalysed by o-succinylbenzoate---CoA ligase: PTQ19_02900.
6. 2-Succinylbenzoyl-CoA <=> 1,4-Dihydroxy-2-naphthoyl-CoA. 2-Succinylbenzoyl-CoA <=> 1,4-Dihydroxy-2-naphthoyl-CoA + H2O (R07263, EC 4.1.3.36). Catalysed by naphthoate synthase: PTQ19_02895.
7. 1,4-Dihydroxy-2-naphthoyl-CoA <=> 1,4-Dihydroxy-2-naphthoate. Reaction R07262. No gene is listed for this step.
8. 1,4-Dihydroxy-2-naphthoate + all-trans-Polyprenyl diphosphate <=> Demethylmenaquinol. all-trans-Polyprenyl diphosphate + 1,4-Dihydroxy-2-naphthoate <=> Demethylmenaquinol + Diphosphate + CO2 (R10757, EC 2.5.1.74). Catalysed by 1,4-dihydroxy-2-naphthoate polyprenyltransferase: PTQ19_12775.
9. Demethylmenaquinol <=> Menaquinol. Demethylmenaquinol + S-Adenosyl-L-methionine <=> Menaquinol + S-Adenosyl-L-homocysteine (R09736, EC 2.1.1.163). Catalysed by demethylmenaquinone methyltransferase / 2-methoxy-6-polyprenyl-1,4-benzoquinol methylase: ubiE (PTQ19_12740).

Shikimate pathway, phosphoenolpyruvate + erythrose-4P => chorismate (module M00022, partly present)
1. Phosphoenolpyruvate + D-Erythrose 4-phosphate <=> 2-Dehydro-3-deoxy-D-arabino-heptonate 7-phosphate. Phosphoenolpyruvate + D-Erythrose 4-phosphate + H2O <=> 2-Dehydro-3-deoxy-D-arabino-heptonate 7-phosphate + Orthophosphate (R01826, EC 2.5.1.54). Catalysed by 3-deoxy-7-phosphoheptulonate synthase: PTQ19_09505, PTQ19_13035.
2. 2-Dehydro-3-deoxy-D-arabino-heptonate 7-phosphate <=> 3-Dehydroquinate. 2-Dehydro-3-deoxy-D-arabino-heptonate 7-phosphate <=> 3-Dehydroquinate + Orthophosphate (R03083, EC 4.2.3.4). Catalysed by 3-dehydroquinate synthase: aroB (PTQ19_07795).
3. 3-Dehydroquinate <=> 3-Dehydroshikimate. 3-Dehydroquinate <=> 3-Dehydroshikimate + H2O (R03084, EC 4.2.1.10). Catalysed by 3-dehydroquinate dehydratase II: PTQ19_07790.
4. 3-Dehydroshikimate <=> Shikimate. Reaction R02413. No gene is listed for this step.
5. Shikimate <=> Shikimate 3-phosphate. ATP + Shikimate <=> ADP + Shikimate 3-phosphate (R02412, EC 2.7.1.71). Catalysed by shikimate kinase: PTQ19_07800.
6. Shikimate 3-phosphate <=> 5-O-(1-Carboxyvinyl)-3-phosphoshikimate. Phosphoenolpyruvate + Shikimate 3-phosphate <=> Orthophosphate + 5-O-(1-Carboxyvinyl)-3-phosphoshikimate (R03460, EC 2.5.1.19). Catalysed by 3-phosphoshikimate 1-carboxyvinyltransferase: aroA (PTQ19_05345).
7. 5-O-(1-Carboxyvinyl)-3-phosphoshikimate <=> Chorismate. 5-O-(1-Carboxyvinyl)-3-phosphoshikimate <=> Chorismate + Orthophosphate (R01714, EC 4.2.3.5). Catalysed by chorismate synthase: aroC (PTQ19_07805).

Pantothenate biosynthesis, valine/L-aspartate => pantothenate (module M00119, partly present)
1. L-Valine <=> 3-Methyl-2-oxobutanoic acid. Reaction R01214 (PTQ19_06365), as in step 5 of module M00019.
2. 3-Methyl-2-oxobutanoic acid <=> 2-Dehydropantoate. 5,10-Methylenetetrahydrofolate + 3-Methyl-2-oxobutanoic acid + H2O <=> Tetrahydrofolate + 2-Dehydropantoate (R01226, EC 2.1.2.11). Catalysed by 3-methyl-2-oxobutanoate hydroxymethyltransferase: panB (PTQ19_00870).
3. 2-Dehydropantoate <=> (R)-Pantoate. (R)-Pantoate + NADP+ <=> 2-Dehydropantoate + NADPH + H+ (R02472, EC 1.1.1.169). Catalysed by 2-dehydropantoate 2-reductase: PTQ19_03775.
4. New starting compound: L-Aspartate <=> beta-Alanine. L-Aspartate <=> beta-Alanine + CO2 (R00489, EC 4.1.1.15). Catalysed by glutamate decarboxylase: PTQ19_04945.
5. (R)-Pantoate + beta-Alanine <=> Pantothenate. ATP + (R)-Pantoate + beta-Alanine <=> AMP + Diphosphate + Pantothenate (R02473, EC 6.3.2.1). Catalysed by pantoate--beta-alanine ligase: panC (PTQ19_00865).

Tryptophan biosynthesis, chorismate => tryptophan (module M00023, partly present)
1. Chorismate <=> Anthranilate. Reaction R00985 or R00986. No gene is listed for this step.
2. Anthranilate <=> N-(5-Phospho-D-ribosyl)anthranilate. N-(5-Phospho-D-ribosyl)anthranilate + Diphosphate <=> Anthranilate + 5-Phospho-alpha-D-ribose 1-diphosphate (R01073, EC 2.4.2.18). Catalysed by anthranilate phosphoribosyltransferase: trpD (PTQ19_09290).
3. N-(5-Phospho-D-ribosyl)anthranilate <=> 1-(2-Carboxyphenylamino)-1-deoxy-D-ribulose 5-phosphate (R03509, EC 5.3.1.24). Catalysed by phosphoribosyl isomerase A: priA.
4. 1-(2-Carboxyphenylamino)-1-deoxy-D-ribulose 5-phosphate <=> Indoleglycerol phosphate. 1-(2-Carboxyphenylamino)-1-deoxy-D-ribulose 5-phosphate <=> Indoleglycerol phosphate + CO2 + H2O (R03508, EC 4.1.1.48). Catalysed by indole-3-glycerol phosphate synthase: trpC (PTQ19_07665).
5. Indoleglycerol phosphate <=> L-Tryptophan. L-Serine + Indoleglycerol phosphate <=> L-Tryptophan + D-Glyceraldehyde 3-phosphate + H2O (R02722, EC 4.2.1.20). Catalysed by tryptophan synthase alpha chain: trpA (PTQ19_07655); tryptophan synthase beta chain: trpB (PTQ19_07660).

Phenylalanine biosynthesis, chorismate => phenylpyruvate => phenylalanine (module M00024, partly present)
1. Chorismate <=> Prephenate (R01715, EC 5.4.99.5). Catalysed by chorismate mutase: PTQ19_00430.
2. Prephenate <=> Phenylpyruvate. Prephenate <=> Phenylpyruvate + H2O + CO2 (R01373, EC 4.2.1.51). Catalysed by prephenate dehydratase: pheA (PTQ19_13415).
3. Phenylpyruvate <=> L-Phenylalanine. L-Phenylalanine + 2-Oxoglutarate <=> Phenylpyruvate + L-Glutamate (R00694, EC 2.6.1.1, 2.6.1.9). Catalysed by aspartate aminotransferase: PTQ19_12455; histidinol-phosphate aminotransferase: PTQ19_09995, PTQ19_14900.

Further reactions
OPC8-CoA <=> trans-2-Enoyl-OPC8-CoA. OPC8-CoA + FAD <=> trans-2-Enoyl-OPC8-CoA + FADH2 (R07888, EC 1.3.3.6). Catalysed by acyl-CoA oxidase: PTQ19_01765.
3-Oxo-OPC8-CoA <=> OPC6-CoA. OPC6-CoA + Acetyl-CoA <=> CoA + 3-Oxo-OPC8-CoA (R07891, EC 2.3.1.16). Catalysed by acetyl-CoA acyltransferase: PTQ19_08075, PTQ19_13705.
OPC6-CoA <=> trans-2-Enoyl-OPC6-CoA. OPC6-CoA + FAD <=> trans-2-Enoyl-OPC6-CoA + FADH2 (R07892, EC 1.3.3.6). Catalysed by acyl-CoA oxidase: PTQ19_01765.
3-Oxo-OPC6-CoA <=> OPC4-CoA. OPC4-CoA + Acetyl-CoA <=> CoA + 3-Oxo-OPC6-CoA (R07895, EC 2.3.1.16). Catalysed by acetyl-CoA acyltransferase: PTQ19_08075, PTQ19_13705.
OPC4-CoA <=> trans-2-Enoyl-OPC4-CoA. OPC4-CoA + FAD <=> trans-2-Enoyl-OPC4-CoA + FADH2 (R07896, EC 1.3.3.6). Catalysed by acyl-CoA oxidase: PTQ19_01765.
3-Oxo-OPC4-CoA <=> (+)-7-Isojasmonic acid CoA. (+)-7-Isojasmonic acid CoA + Acetyl-CoA <=> CoA + 3-Oxo-OPC4-CoA (R07899, EC 2.3.1.16). Catalysed by acetyl-CoA acyltransferase: PTQ19_08075, PTQ19_13705.
Acetyl-CoA <=> Acetoacetyl-CoA. 2 Acetyl-CoA <=> CoA + Acetoacetyl-CoA (R00238, EC 2.3.1.16, 2.3.1.9). Catalysed by acetyl-CoA C-acetyltransferase: PTQ19_06220; acetyl-CoA acyltransferase: PTQ19_08075, PTQ19_13705.
(S)-3-Hydroxy-3-methylglutaryl-CoA <=> (R)-Mevalonate. (R)-Mevalonate + CoA + 2 NAD+ <=> (S)-3-Hydroxy-3-methylglutaryl-CoA + 2 NADH + 2 H+ (R02081, EC 1.1.1.88). Catalysed by hydroxymethylglutaryl-CoA reductase: PTQ19_01220.
Chorismate <=> 2-Amino-2-deoxyisochorismate. 2-Amino-2-deoxyisochorismate + L-Glutamate <=> Chorismate + L-Glutamine (R08956, EC 2.6.1.86). Catalysed by 2-amino-4-deoxychorismate synthase: PTQ19_05735.
2-Phosphoglycolate <=> Glycolate. 2-Phosphoglycolate + H2O <=> Glycolate + Orthophosphate (R01334, EC 3.1.3.18). Catalysed by phosphoglycolate phosphatase: PTQ19_00220.
Glycolate + Oxygen <=> Glyoxylate + Hydrogen peroxide (R00475, EC 1.1.3.15). Catalysed by glycolate dehydrogenase FAD-linked subunit: PTQ19_03910, PTQ19_13970.
Hydrogen peroxide <=> Oxygen. 2 Hydrogen peroxide <=> Oxygen + 2 H2O (R00009, EC 1.11.1.6). Catalysed by catalase: PTQ19_05210.
Glycine <=> L-Serine. 5,10-Methylenetetrahydrofolate + Glycine + H2O <=> Tetrahydrofolate + L-Serine (R00945, EC 2.1.2.1). Catalysed by glycine hydroxymethyltransferase: PTQ19_03935.
Glycine <=> Ammonia. Glycine + Tetrahydrofolate + NAD+ <=> 5,10-Methylenetetrahydrofolate + Ammonia + CO2 + NADH + H+ (R01221, EC 1.4.1.27). Catalysed by glycine cleavage system P protein (glycine dehydrogenase): gcvP (PTQ19_04695); dihydrolipoyl dehydrogenase: lpdA (PTQ19_08205), lpdA (PTQ19_09555); glycine cleavage system T protein (aminomethyltransferase): gcvT (PTQ19_04685); glycine cleavage system H protein: gcvH (PTQ19_04690).
2-Methoxy-6-all-trans-polyprenyl-1,4-benzoquinol <=> 5-Methoxy-2-methyl-3-(all-trans-polyprenyl)benzene-1,4-diol. S-Adenosyl-L-methionine + 2-Methoxy-6-all-trans-polyprenyl-1,4-benzoquinol <=> S-Adenosyl-L-homocysteine + 5-Methoxy-2-methyl-3-(all-trans-polyprenyl)benzene-1,4-diol (R09737, EC 2.1.1.201). Catalysed by demethylmenaquinone methyltransferase / 2-methoxy-6-polyprenyl-1,4-benzoquinol methylase: ubiE.
D-Fructose 6-phosphate <=> D-Mannose 6-phosphate. D-Mannose 6-phosphate <=> D-Fructose 6-phosphate (R00772, EC 5.3.1.8). Catalysed by mannose-6-phosphate isomerase: manA (PTQ19_05165).
D-Mannose 6-phosphate <=> D-Mannose 1-phosphate (R01818, EC 5.4.2.8). Catalysed by phosphomannomutase: PTQ19_10645.
D-Mannose 1-phosphate <=> GDP-mannose. GTP + D-Mannose 1-phosphate <=> Diphosphate + GDP-mannose (R00885, EC 2.7.7.13). Catalysed by mannose-1-phosphate guanylyltransferase: PTQ19_10705.
L-Galactose <=> L-Galactono-1,4-lactone. L-Galactose + NAD+ <=> L-Galactono-1,4-lactone + NADH + H+ (R07675, EC 1.1.1.122). Catalysed by D-threo-aldose 1-dehydrogenase: PTQ19_13875.
Isopenicillin N <=> Penicillin N (R04147, EC 5.1.1.17). Catalysed by isopenicillin-N epimerase: PTQ19_13950.
Uroporphyrinogen III <=> Precorrin 2. 2 S-Adenosyl-L-methionine + Uroporphyrinogen III <=> 2 S-Adenosyl-L-homocysteine + Precorrin 2 (R03194, EC 2.1.1.107). Catalysed by uroporphyrin-III C-methyltransferase: cobA (PTQ19_14720).
Anthraniloyl-CoA <=> 2-Methylquinolin-4-ol. Anthraniloyl-CoA + 2 Malonyl-CoA <=> 2-Methylquinolin-4-ol + 3 CO2 + 3 CoA (R12049, EC 2.3.1.-). Catalysed by acyl carrier protein: PTQ19_08390.
Indoleglycerol phosphate <=> Indole. Indoleglycerol phosphate <=> Indole + D-Glyceraldehyde 3-phosphate (R02340, EC 4.2.1.20). Catalysed by tryptophan synthase alpha chain: trpA; tryptophan synthase beta chain: trpB.
L-Methionine <=> S-Adenosyl-L-methionine. Orthophosphate + Diphosphate + S-Adenosyl-L-methionine <=> ATP + L-Methionine + H2O (R00177, EC 2.5.1.6). Catalysed by S-adenosylmethionine synthetase: metK (PTQ19_07720).
D-Glucose 1-phosphate <=> ADP-glucose. ATP + D-Glucose 1-phosphate <=> Diphosphate + ADP-glucose (R00948, EC 2.7.7.27). Catalysed by glucose-1-phosphate adenylyltransferase: glgC (PTQ19_08560).
Amylose <=> Starch (R02110, EC 2.4.1.18). Catalysed by 1,4-alpha-glucan branching enzyme: glgB (PTQ19_06850).
L-Arogenate <=> L-Phenylalanine. L-Arogenate <=> L-Phenylalanine + H2O + CO2 (R00691, EC 4.2.1.51). Catalysed by prephenate dehydratase: pheA.
trans,trans-Farnesyl diphosphate <=> di-trans,poly-cis-Undecaprenyl diphosphate. trans,trans-Farnesyl diphosphate + 8 Isopentenyl diphosphate <=> di-trans,poly-cis-Undecaprenyl diphosphate + 8 Diphosphate (R06447, EC 2.5.1.31). Catalysed by undecaprenyl diphosphate synthase: PTQ19_08780.
Acyl-carrier protein + Malonyl-CoA <=> Malonyl-[acyl-carrier protein]. Malonyl-CoA + Acyl-carrier protein <=> CoA + Malonyl-[acyl-carrier protein] (R01626, EC 2.3.1.39). Catalysed by [acyl-carrier-protein] S-malonyltransferase: PTQ19_08380.
Acetyl-CoA <=> Malonyl-CoA. ATP + Acetyl-CoA + HCO3- <=> ADP + Orthophosphate + Malonyl-CoA (R00742, EC 6.4.1.2). Catalysed by acetyl-CoA/propionyl-CoA/long-chain acyl-CoA carboxylase, biotin carboxylase, biotin carboxyl carrier protein: PTQ19_10630.
Acetaldehyde <=> Acetate. Acetaldehyde + NAD+ + H2O <=> Acetate + NADH + H+ (R00710, EC 1.2.1.3). Catalysed by aldehyde dehydrogenase (NAD+): PTQ19_09155.
Acetate <=> Acetyl-CoA. ATP + Acetate + CoA <=> AMP + Diphosphate + Acetyl-CoA (R00235, EC 6.2.1.1). Catalysed by acetyl-CoA synthetase: acs (PTQ19_12140).
Propanoyl-CoA + Acetyl-CoA <=> 2-Methylacetoacetyl-CoA. Propanoyl-CoA + Acetyl-CoA <=> CoA + 2-Methylacetoacetyl-CoA (R00927, EC 2.3.1.16). Catalysed by acetyl-CoA acyltransferase: PTQ19_08075, PTQ19_13705.
cis-beta-D-Glucosyl-2-hydroxycinnamate <=> cis-2-Hydroxycinnamate. cis-beta-D-Glucosyl-2-hydroxycinnamate + H2O <=> cis-2-Hydroxycinnamate + D-Glucose (R04998, EC 3.2.1.21). Catalysed by beta-glucosidase: PTQ19_01435.
